Phosphatidylcholine Biosynthesis PC(24:0/18:1(9Z)) (SMP0150487, PW152156)

Organism: Bos taurus
Category: Metabolite Pathway / Metabolic
Propagated by homology from SMP0015005

Summary:
Phosphatidylcholines (PC) are a class of phospholipids that incorporate a phosphocholine headgroup into a diacylglycerol backbone. They are the most abundant phospholipid in eukaryotic cell membranes and has both structural and signalling roles. In eukaryotes, there exist two phosphatidylcholine biosynthesis pathways: the Kennedy pathway and the methylation pathway. The Kennedy pathway begins with the direct phosphorylation of free choline into phosphocholine followed by conversion into CDP-choline and subsequently phosphatidylcholine. It is the major synthesis route in animals. The methylation pathway involves the 3 successive methylations of phosphatidylethanolamine to form phosphatidylcholine. The first reaction of the Kennedy pathway involves the cytosol-localized enzyme choline/ethanolamine kinase catalyzing the conversion of choline into phosphocholine. Second, choline-phosphate cytidylyltransferase, localized to the endoplasmic reticulum membrane, catalyzes the conversion of phosphocholine to CDP-choline. Last, choline/ethanolaminephosphotransferase catalyzes phosphatidylcholine biosynthesis from CDP-choline. It requires either magnesium or manganese ions as cofactors. A parallel Kennedy pathway forms phosphatidylethanolamine from ethanolamine - the only difference being a different enzyme, ethanolamine-phosphate cytidylyltransferase, catalyzing the second step. Phosphatidylethanolamine is also synthesized from phosphatidylserine in the mitochondrial membrane by phosphatidylserine decarboxylase. Phosphatidylethanolamine funnels into the methylation pathway in which phosphatidylethanolamine N-methyltransferase (PEMT) then catalyzes three sequential N-methylation steps to convert phosphatidylethanolamine to phosphatidylcholine. PEMT uses S-adenosyl-L-methionine as a methyl donor.

Reactions among these elements:
1. Ethanolamine + Adenosine triphosphate => O-Phosphoethanolamine + Adenosine diphosphate + Hydrogen Ion; catalyst: Choline/ethanolamine kinase
2. Cytidine triphosphate + O-Phosphoethanolamine => Pyrophosphate + CDP-ethanolamine; catalyst: Ethanolamine-phosphate cytidylyltransferase (PCYT2)
3. CDP-ethanolamine + DG(24:0/18:1(9Z)/0:0) => Cytidine monophosphate + PE(24:0/18:1(9Z)); catalyst: Choline/ethanolaminephosphotransferase
4. S-Adenosylmethionine + PE(24:0/18:1(9Z)) => S-Adenosylhomocysteine + PE-NMe(24:0/18:1(9Z)); catalyst: Phosphatidylethanolamine N-methyltransferase
5. PE-NMe(24:0/18:1(9Z)) + S-Adenosylmethionine => PE-NMe2(24:0/18:1(9Z)) + S-Adenosylhomocysteine; catalyst: Phosphatidylethanolamine N-methyltransferase
6. S-Adenosylmethionine + PE-NMe2(24:0/18:1(9Z)) => S-Adenosylhomocysteine + PC(24:0/18:1(9Z)); catalyst: Phosphatidylethanolamine N-methyltransferase
7. Choline + Adenosine triphosphate => Phosphorylcholine + Adenosine diphosphate; catalyst: Choline/ethanolamine kinase
8. Phosphorylcholine + Cytidine triphosphate + Hydrogen Ion => CDP-Choline + Pyrophosphate; catalyst: Choline-phosphate cytidylyltransferase (PCYT2)
9. CDP-Choline + DG(24:0/18:1(9Z)/0:0) => Cytidine monophosphate + Hydrogen Ion + PC(24:0/18:1(9Z)); catalyst: Choline/ethanolaminephosphotransferase
10. Phosphorylcholine => CDP-Choline; catalyst: Choline-phosphate cytidylyltransferase A (PCYT2)
11. PS(24:0/18:1(9Z)) => PE(24:0/18:1(9Z)) + Carbon dioxide; catalyst: Phosphatidylserine decarboxylase

Proteins:
Ethanolamine-phosphate cytidylyltransferase (PCYT2, Q5EA75); Phosphatidylethanolamine N-methyltransferase (PEMT, Q7YRH6); Choline-phosphate cytidylyltransferase; Choline/ethanolamine kinase; Choline/EthanolaminePhosphoTransferase

Genes in the diagram:
CHKA, CHPT1

Metabolites:
Adenosine diphosphate; Adenosine triphosphate; Carbon dioxide; CDP-Choline; CDP-ethanolamine; Choline; Cytidine monophosphate; Cytidine triphosphate; DG(24:0/18:1(9Z)/0:0); Ethanolamine; Hydrogen Ion; O-Phosphoethanolamine; PC(24:0/18:1(9Z)); PE(24:0/18:1(9Z)); PE-NMe(24:0/18:1(9Z)); PE-NMe2(24:0/18:1(9Z)); Phosphorylcholine; PS(24:0/18:1(9Z)); Pyrophosphate; S-Adenosylhomocysteine; S-Adenosylmethionine

References:
PMID 16305752, PMID 19393038, PMID 6859873